SRR9219863.asm1 (Gibbons-Lab/2021_microbiome_course_data): Aromatic Acid Breakdown
Organism: an organism or community that the file does not name
4 reactions and 8 genes.
The model file names no subsystems; reactions are grouped by the subsystem or pathway that their identifiers have in BiGG, VMH, KEGG or MetaCyc, so a group may be only a fragment of its pathway.

1. HPA permease (3HOXPACt2pp)
   3 Hydroxyphenylacetic acid C8H8O3 [periplasm] + H+ [periplasm] -> 3 Hydroxyphenylacetic acid C8H8O3 [cytosol] + H+ [cytosol]
   Genes: k141_608_177

2. HPA monooxygenase (3HPAOX), EC 1.14.13.3, 1.14.14.9
   3 Hydroxyphenylacetic acid C8H8O3 + H+ + Nicotinamide adenine dinucleotide - reduced + O2 -> 3-4-Dihydroxyphenylacetate + H2O + Nicotinamide adenine dinucleotide  (cytosol)
   Genes: k141_608_174 and k141_608_175

3. OPET decarboxylase (OPETDC)
   5-Carboxy-2-oxohept-3-enedioate + H+ -> 2-Hydroxyhepta-2-4-dienedioate + CO2  (cytosol)
   Genes: k141_608_183

4. Phenylacetic acid transport via outer membrane porin (PACt1)
   Phenylacetic acid [extracellular space] <-> Phenylacetic acid [periplasm]
   Genes: k141_1164_165 or k141_398_9 or k141_545_5 or k141_766_97

Genes: k141_608_177, k141_608_174, k141_608_175, k141_608_183, k141_1164_165, k141_398_9, k141_545_5, k141_766_97